Saccharomyces cerevisiae S288C_GCF_000146045.2.faa (wupeng1998/PEAR): Sterol Biosynthesis
Organism: Saccharomyces cerevisiae S288C
7 reactions and 5 genes.
The model file names no subsystems; reactions are grouped by the subsystem or pathway that their identifiers have in BiGG, VMH, KEGG or MetaCyc, so a group may be only a fragment of its pathway.

1. Hydroxymethylglutaryl CoA reductase, EC 1.1.1.34
   Coenzyme A + R Mevalonate + 2 Nicotinamide adenine dinucleotide phosphate <-> 2 H+ + Hydroxymethylglutaryl CoA + 2 Nicotinamide adenine dinucleotide phosphate - reduced  (cytosol)
   Genes: NP_013555.1 or NP_013636.1

2. Mevalonate kinase  atp, EC 2.7.1.36
   ATP + R Mevalonate -> R 5 Phosphomevalonate + ADP + H+  (cytosol)
   Genes: NP_013935.1

3. Phosphomevalonate kinase, EC 2.7.4.2
   R 5 Phosphomevalonate + ATP -> R 5 Diphosphomevalonate + ADP  (cytosol)
   Genes: NP_013947.1

4. Diphosphomevalonate decarboxylase, EC 4.1.1.33
   R 5 Diphosphomevalonate + ATP -> ADP + CO2 + Isopentenyl diphosphate + Phosphate  (cytosol)
   Genes: NP_014441.1

5. Mevalonate kinase  ctp, EC 2.7.1.36
   CTP + R Mevalonate -> R 5 Phosphomevalonate + CDP + H+  (cytosol)
   Genes: NP_013935.1

6. Mevalonate kinase  gtp, EC 2.7.1.36
   GTP + R Mevalonate -> R 5 Phosphomevalonate + GDP + H+  (cytosol)
   Genes: NP_013935.1

7. Mevalonate kinase  utp, EC 2.7.1.36
   R Mevalonate + UTP -> R 5 Phosphomevalonate + H+ + UDP  (cytosol)
   Genes: NP_013935.1